One subsystem of Methylococcus_capsulatus_Bath-GEM_v1.0 (mishakula-group/Dechloromonas_agitata_GSM), a genome-scale metabolic model of Methylococcus capsulatus str. Bath: 3 reactions and 3 genes.
The model file names no subsystems; reactions are grouped by the subsystem or pathway that their identifiers have in BiGG, VMH, KEGG or MetaCyc, so a group may be only a fragment of its pathway.

- H2O + sucrose → beta-D-fructofuranose + alpha-D-glucose in the cytosol. Sucrose alpha-glucohydrolase (EC 3.2.1.20, 3.2.1.26, 3.2.1.48), encoded by MCA_RS04630 [MCA0942].
- H2O + UDP-D-glucose(2-) → alpha-D-glucose 1-phosphate(2-) + 2 H(+) + UMP(2-) in the cytosol. UDP-glucose glucophosphohydrolase (EC 3.6.1.45, 3.6.1.8, 3.6.1.9), encoded by mazG [MCA0046].
- UDP-alpha-D-galacturonate → UDP-alpha-D-glucuronate(3-) in the cytosol. UDP-glucuronate 4-epimerase (EC 5.1.3.6), encoded by MCA_RS12015 [MCA2449].

Subsystem: Starch and sucrose metabolism